# Cardiolipin Biosynthesis CL(8:0/14:0/19:0/i-24:0) (SMP0230273)

Organism: Homo sapiens
Category: Metabolite Pathway / Metabolic

## Summary
Cardiolipin (CL) is an important component of the inner mitochondrial membrane where it constitutes about 20% of the total lipid composition. It is essential for the optimal function of numerous enzymes that are involved in mitochondrial energy metabolism (Wikipedia). Cardiolipin biosynthesis occurs mainly in the mitochondria, but there also exists an alternative synthesis route for CDP-diacylglycerol that takes place in the endoplasmic reticulum. This second route may supplement this pathway. All membrane-localized enzymes are coloured dark green in the image. First, dihydroxyacetone phosphate (or glycerone phosphate) from glycolysis is used by the cytosolic enzyme glycerol-3-phosphate dehydrogenase [NAD(+)] to synthesize sn-glycerol 3-phosphate. Second, the mitochondrial outer membrane enzyme glycerol-3-phosphate acyltransferase esterifies an acyl-group to the sn-1 position of sn-glycerol 3-phosphate to form 1-acyl-sn-glycerol 3-phosphate (lysophosphatidic acid or LPA). Third, the enzyme 1-acyl-sn-glycerol-3-phosphate acyltransferase converts LPA into phosphatidic acid (PA or 1,2-diacyl-sn-glycerol 3-phosphate) by esterifying an acyl-group to the sn-2 position of the glycerol backbone. PA is then transferred to the inner mitochondrial membrane to continue cardiolipin synthesis. Fourth, magnesium-dependent phosphatidate cytidylyltransferase catalyzes the conversion of PA into CDP-diacylglycerol. Fifth, CDP-diacylglycerol--glycerol-3-phosphate 3-phosphatidyltransferase synthesizes phosphatidylglycerophosphate (PGP). Sixth, phosphatidylglycerophosphatase and protein-tyrosine phosphatase dephosphorylates PGP to form phosphatidylglycerol (PG). Last, cardiolipin synthase catalyzes the synthesis of cardiolipin by transferring a phosphatidyl group from a second CDP-diacylglycerol to PG. It requires a divalent metal cation cofactor.

## Reactions among these elements
1. Dihydroxyacetone phosphate + NADH => Glycerol 3-phosphate + NAD; enzyme: Glycerol-3-phosphate dehydrogenase [NAD(+)], cytoplasmic (GPD1)
2. Octanoyl-CoA + Glycerol 3-phosphate => Coenzyme A + LysoPA(8:0/0:0); enzyme: Glycerol-3-phosphate acyltransferase (GPAM)
3. LysoPA(8:0/0:0) + Tetradecanoyl-CoA  => Coenzyme A + PA(8:0/14:0); enzyme: 1-Acyl-sn-glycerol-3-phosphate acyltransferase epsilon

## Proteins
Glycerol-3-phosphate dehydrogenase [NAD(+)], cytoplasmic (GPD1, P21695); 1-Acyl-sn-glycerol-3-phosphate acyltransferase epsilon (AGPAT5, Q9NUQ2); Phosphatidate cytidylyltransferase 2 (CDS2, O95674); CDP-diacylglycerol--glycerol-3-phosphate 3-phosphatidyltransferase, mitochondrial (PGS1, Q32NB8); Phosphatidylglycerophosphatase and protein-tyrosine phosphatase 1 (PTPMT1, Q8WUK0); Cardiolipin synthase (CRLS1, Q9UJA2); Glycerol-3-phosphate acyltransferase

## Genes in the diagram
GPAM

## Metabolites
Coenzyme A; Cytidine monophosphate; Cytidine triphosphate; Dihydroxyacetone phosphate; Glycerol 3-phosphate; Hydrogen Ion; LysoPA(8:0/0:0); NAD; NADH; Octanoyl-CoA; PA(8:0/14:0); PG(16:0/16:0); Phosphate; Pyrophosphate; Tetradecanoyl-CoA ; Water

## References
PMID 16678169, PMID 21173190, PMID 22409430, PMID 16460752, PMID 24549054, PMID 7772607, PMID 14702039, PMID 17974005